Sporosarcina_sp_MAG_01_testmultiplegenomes (TheMEMOLab/SalmonMicrobialGenomeAtlas_SMGA): Histidine metabolism
Organism: an organism or community that the file does not name
15 reactions and 18 genes.

1. ATP phosphoribosyltransferase, EC 2.4.2.17
   ATP + 5-Phospho-alpha-D-ribose 1-diphosphate -> Diphosphate + 1-(5-Phosphoribosyl)-ATP  (cytosol)
   Genes: Sporosarcina_sp._MAG_01__testmultiplegenomes.RAST.CDS.696

2. phosphoribosyl-ATP pyrophosphatase, EC 3.6.1.31
   H2O + 1-(5-Phosphoribosyl)-ATP -> H+ + Diphosphate + 1-(5-Phosphoribosyl)-AMP  (cytosol)
   Genes: Sporosarcina_sp._MAG_01__testmultiplegenomes.RAST.CDS.691

3. phosphoribosyl-AMP cyclohydrolase, EC 3.5.4.19
   H2O + 1-(5-Phosphoribosyl)-AMP -> 1-(5-Phosphoribosyl)-5-[(5-phosphoribosylamino)methylideneamino]imidazole-4-carboxamide  (cytosol)
   Genes: Sporosarcina_sp._MAG_01__testmultiplegenomes.RAST.CDS.691

4. 1-(5-phosphoribosyl)-5-[(5-phosphoribosylamino)methylideneamino)imidazole-4-carboxamide isomerase, EC 5.3.1.16
   1-(5-Phosphoribosyl)-5-[(5-phosphoribosylamino)methylideneamino]imidazole-4-carboxamide <-> 5-[(5-phospho-1-deoxyribulos-1-ylamino)methylideneamino]-1-(5-phosphoribosyl)imidazole-4-carboxamide  (cytosol)
   Genes: Sporosarcina_sp._MAG_01__testmultiplegenomes.RAST.CDS.693

5. Imidazole-glycerol-3-phosphate synthase, EC 2.4.2.-, 4.1.3.-, 4.3.2.
   L-glutamine + 5-[(5-phospho-1-deoxyribulos-1-ylamino)methylideneamino]-1-(5-phosphoribosyl)imidazole-4-carboxamide -> 5-Amino-1-(5-Phospho-D-ribosyl)imidazole-4-carboxamide + D-erythro-1-(Imidazol-4-yl)glycerol 3-phosphate + L-glutamate + H+  (cytosol)
   Genes: Sporosarcina_sp._MAG_01__testmultiplegenomes.RAST.CDS.692

6. imidazoleglycerol-phosphate dehydratase, EC 4.2.1.19
   D-erythro-1-(Imidazol-4-yl)glycerol 3-phosphate -> H2O + 3-(Imidazol-4-yl)-2-oxopropyl phosphate  (cytosol)
   Genes: Sporosarcina_sp._MAG_01__testmultiplegenomes.RAST.CDS.694

7. Histidinol-phosphate aminotransferase (EC 2.6.1.9)
   2-Oxoglutarate + L-Histidinol phosphate <-> L-glutamate + 3-(Imidazol-4-yl)-2-oxopropyl phosphate  (cytosol)
   Genes: (Sporosarcina_sp._MAG_01__testmultiplegenomes.RAST.CDS.1794 or Sporosarcina_sp._MAG_01__testmultiplegenomes.RAST.CDS.690) and Sporosarcina_sp._MAG_01__testmultiplegenomes.RAST.CDS.1794

8. histidinol-phosphatase, EC 3.1.3.15
   H2O + L-Histidinol phosphate -> L-Histidinol + phosphate  (cytosol)
   Genes: Sporosarcina_sp._MAG_01__testmultiplegenomes.RAST.CDS.698

9. L-histidinol:NAD+ oxidoreductase
   L-Histidinol + NAD+ <-> H+ + L-Histidinal + NADH  (cytosol)
   Genes: Sporosarcina_sp._MAG_01__testmultiplegenomes.RAST.CDS.695

10. L-histidinal:NAD+ oxidoreductase
   H2O + L-Histidinal + NAD+ -> 2 H+ + L-histidine + NADH  (cytosol)
   Genes: Sporosarcina_sp._MAG_01__testmultiplegenomes.RAST.CDS.695

11. Histidase
   L-histidine -> Ammonium + Urocanate  (cytosol)
   Genes: Sporosarcina_sp._MAG_01__testmultiplegenomes.RAST.CDS.1637

12. Urocanase, EC 4.2.1.49
   H2O + Urocanate -> 4-Imidazolone-5-propanoate  (cytosol)
   Genes: Sporosarcina_sp._MAG_01__testmultiplegenomes.RAST.CDS.1358

13. Imidazolonepropionase, EC 3.5.2, 3.5.2.7
   4-Imidazolone-5-propanoate + H2O -> N-Formimidoyl-L-glutamate + H+  (cytosol)
   Genes: Sporosarcina_sp._MAG_01__testmultiplegenomes.RAST.CDS.1359

14. formimidoylglutamase, EC 3.5.3.8
   N-Formimidoyl-L-glutamate + H2O + H+ -> Formamide + L-glutamate  (cytosol)
   Genes: Sporosarcina_sp._MAG_01__testmultiplegenomes.RAST.CDS.1207

15. Imidazole Acetaldeyde Dehydrogenase, EC 1.2.1.3
   H2O + imidazole-4-acetaldehyde + NAD+ -> 2 H+ + imidazol-4-ylacetate + NADH  (cytosol)
   Genes: Sporosarcina_sp._MAG_01__testmultiplegenomes.RAST.CDS.590 or Sporosarcina_sp._MAG_01__testmultiplegenomes.RAST.CDS.2518 or Sporosarcina_sp._MAG_01__testmultiplegenomes.RAST.CDS.2263 or Sporosarcina_sp._MAG_01__testmultiplegenomes.RAST.CDS.2427 or Sporosarcina_sp._MAG_01__testmultiplegenomes.RAST.CDS.2190

Genes: Sporosarcina_sp._MAG_01__testmultiplegenomes.RAST.CDS.696, Sporosarcina_sp._MAG_01__testmultiplegenomes.RAST.CDS.1207, Sporosarcina_sp._MAG_01__testmultiplegenomes.RAST.CDS.1637, Sporosarcina_sp._MAG_01__testmultiplegenomes.RAST.CDS.695, Sporosarcina_sp._MAG_01__testmultiplegenomes.RAST.CDS.698, Sporosarcina_sp._MAG_01__testmultiplegenomes.RAST.CDS.1794, Sporosarcina_sp._MAG_01__testmultiplegenomes.RAST.CDS.690, Sporosarcina_sp._MAG_01__testmultiplegenomes.RAST.CDS.692, Sporosarcina_sp._MAG_01__testmultiplegenomes.RAST.CDS.694, Sporosarcina_sp._MAG_01__testmultiplegenomes.RAST.CDS.590, Sporosarcina_sp._MAG_01__testmultiplegenomes.RAST.CDS.2518, Sporosarcina_sp._MAG_01__testmultiplegenomes.RAST.CDS.2263, Sporosarcina_sp._MAG_01__testmultiplegenomes.RAST.CDS.2427, Sporosarcina_sp._MAG_01__testmultiplegenomes.RAST.CDS.2190, Sporosarcina_sp._MAG_01__testmultiplegenomes.RAST.CDS.1359, Sporosarcina_sp._MAG_01__testmultiplegenomes.RAST.CDS.691, Sporosarcina_sp._MAG_01__testmultiplegenomes.RAST.CDS.693, Sporosarcina_sp._MAG_01__testmultiplegenomes.RAST.CDS.1358